Gut microbiome atlas model msp_0227: Arginine and proline metabolism
Organism: [Eubacterium] sp. 36 13 & CAG:86 & RUG185 (metagenomic species pangenome msp_0227)
24 reactions.
The model file names no subsystems; reactions are grouped by the subsystem or pathway that their identifiers have in BiGG, VMH, KEGG or MetaCyc, so a group may be only a fragment of its pathway.

1. Urea-1-carboxylate amidohydrolase (rxn00002), EC 3.5.1.54
   H2O + 3 H+ + Allophanate -> 2 CO2 + 2 NH3  (cytosol)

2. L-Arginine carboxy-lyase (rxn00405), EC 4.1.1.19
   L-Arginine + H+ -> CO2 + Agmatine  (cytosol)

3. Agmatine amidinohydrolase (rxn00858), EC 3.5.3.11
   H2O + Agmatine -> Urea + Putrescine  (cytosol)

4. Acetyl-CoA:alkane-alpha,omega-diamine N-acetyltransferase (rxn00855), EC 2.3.1.57
   Acetyl-CoA + Putrescine -> CoA + H+ + N-Acetylputrescine  (cytosol)

5. Agmatine iminohydrolase (rxn01029), EC 3.5.3.12
   H2O + Agmatine -> NH3 + N-Carbamoylputrescine  (cytosol)

6. N-Carbamoylputrescine amidohydrolase (rxn00853), EC 3.5.1.53
   H2O + 2 H+ + N-Carbamoylputrescine -> CO2 + NH3 + Putrescine  (cytosol)

7. L-Proline:NAD+ 5-oxidoreductase (rxn00929), EC 1.5.1.2
   NAD + L-Proline <-> NADH + H+ + 1-Pyrroline-5-carboxylate  (cytosol)

8. L-Proline:NADP+ 5-oxidoreductase (rxn00931), EC 1.5.1.2
   NADP + L-Proline <-> NADPH + H+ + 1-Pyrroline-5-carboxylate  (cytosol)

9. L-Histidine:4-aminobutanoate ligase (AMP-forming) (rxn01463), EC 6.3.2.11
   ATP + L-Histidine + GABA -> PPi + AMP + Homocarnosine  (cytosol)

10. N2-Acetyl-L-ornithine:2-oxoglutarate aminotransferase (rxn01637), EC 2.6.1.11
   2-Oxoglutarate + N-Acetylornithine <-> L-Glutamate + 2-Acetamido-5-oxopentanoate  (cytosol)

11. ATP:L-glutamate 5-phosphotransferase (rxn00179), EC 2.7.2.11
   ATP + L-Glutamate + H+ <-> ADP + L-Glutamyl 5-phosphate  (cytosol)

12. L-Glutamate-5-semialdehyde:NADP+ 5-oxidoreductase (phosphorylationg) (rxn02373), EC 1.2.1.41
   NADP + Phosphate + L-Glutamate5-semialdehyde <-> NADPH + L-Glutamyl 5-phosphate  (cytosol)

13. Acetyl-CoA:L-glutamate N-acetyltransferase (rxn00192), EC 2.3.1.1
   Acetyl-CoA + L-Glutamate -> CoA + H+ + N-Acetyl-L-glutamate  (cytosol)

14. N2-Acetyl-L-ornithine:L-glutamate N-acetyltransferase (rxn01636), EC 2.3.1.35
   L-Glutamate + N-Acetylornithine <-> Ornithine + N-Acetyl-L-glutamate  (cytosol)

15. L-Ornithine carboxy-lyase (rxn00470), EC 4.1.1.17
   Ornithine + H+ -> CO2 + Putrescine  (cytosol)

16. Carbamoyl-phosphate:L-ornithine carbamoyltransferase (rxn01019), EC 2.1.3.3
   Ornithine + Carbamoylphosphate -> Phosphate + 2 H+ + Citrulline  (cytosol)

17. L-Arginine,NADPH:oxygen oxidoreductase (nitric-oxide-forming) (rxn14058), EC 1.14.13.39
   3 NADPH + 4 O2 + 2 L-Arginine + 3 H+ <-> 4 H2O + 3 NADP + 2 Citrulline + 2 NO  (cytosol)

18. ATP:N-acetyl-L-glutamate 5-phosphotransferase (rxn01917), EC 2.7.2.8
   ATP + H+ + N-Acetyl-L-glutamate <-> ADP + n-acetylglutamyl-phosphate  (cytosol)

19. N-Acetyl-L-glutamate-5-semialdehyde:NADP+ 5-oxidoreductase (rxn02465), EC 1.2.1.38
   NADP + Phosphate + 2-Acetamido-5-oxopentanoate <-> NADPH + n-acetylglutamyl-phosphate  (cytosol)

20. trans-4-Hydroxy-L-proline:NAD+ 5-oxidoreductase (rxn02356), EC 1.5.1.2, 1.5.1.12
   NAD + trans-4-Hydroxy-L-proline <-> NADH + H+ + 3-Hydroxy-L-1-pyrroline-5-carboxylate  (cytosol)

21. trans-4-Hydroxy-L-proline:NADP+ 5-oxidoreductase (rxn02358), EC 1.5.1.2, 1.5.1.12
   NADP + trans-4-Hydroxy-L-proline <-> NADPH + H+ + 3-Hydroxy-L-1-pyrroline-5-carboxylate  (cytosol)

22. D-Aspartate:2-oxoglutarate aminotransferase (rxn03426), EC 2.6.1.21
   D-Aspartate + 4-Hydroxy-2-oxoglutarate <-> Oxaloacetate + 4-Hydroxy-L-glutamate  (cytosol)

23. rxn05124, EC 1.4.3.-
   H2O + O2 + gamma-L-Glutamylputrescine -> NH3 + H2O2 + gamma-glutamyl-gamma-butyraldehyde  (cytosol)

24. carbamoyl-phosphate:N2-succinyl-L-ornithine carbamoyltransferase (rxn14372), EC 2.1.3.11
   Carbamoylphosphate + N2-Succinyl-L-ornithine <-> Phosphate + N-Succinyl-L-citrulline  (cytosol)